Pathway: Metabolic pathways - Staphylococcus aureus subsp. aureus 71193 (MSSA) (part 4 of 6)
KEGG pathway sud01100
Organism: Staphylococcus aureus subsp. aureus 71193 (MSSA) (Prokaryotes > Bacteria > Bacilli > Staphylococcus)
Genes are placed on KEGG's reference pathway by orthology. The organism may not use every step.

Further reactions
* (S)-3-Hydroxyhexadecanoyl-CoA <=> 3-Oxopalmitoyl-CoA. (S)-3-Hydroxyhexadecanoyl-CoA + NAD+ <=> 3-Oxopalmitoyl-CoA + NADH + H+ (R04737, EC 1.1.1.35). Catalysed by 3-hydroxyacyl-CoA dehydrogenase: ST398NM01_0242.
* 3-Oxopalmitoyl-CoA <=> Tetradecanoyl-CoA + Acetyl-CoA. Tetradecanoyl-CoA + Acetyl-CoA <=> CoA + 3-Oxopalmitoyl-CoA (R03991, EC 2.3.1.16). Catalysed by acetyl-CoA acyltransferase: ST398NM01_0241.
* (S)-3-Hydroxytetradecanoyl-CoA <=> 3-Oxotetradecanoyl-CoA. (S)-3-Hydroxytetradecanoyl-CoA + NAD+ <=> 3-Oxotetradecanoyl-CoA + NADH (R04739, EC 1.1.1.35). Catalysed by 3-hydroxyacyl-CoA dehydrogenase: ST398NM01_0242.
* 3-Oxotetradecanoyl-CoA <=> Lauroyl-CoA + Acetyl-CoA. Lauroyl-CoA + Acetyl-CoA <=> CoA + 3-Oxotetradecanoyl-CoA (R03858, EC 2.3.1.16). Catalysed by acetyl-CoA acyltransferase: ST398NM01_0241.
* (S)-3-Hydroxydodecanoyl-CoA <=> 3-Oxododecanoyl-CoA. (S)-3-Hydroxydodecanoyl-CoA + NAD+ <=> 3-Oxododecanoyl-CoA + NADH + H+ (R04741, EC 1.1.1.35). Catalysed by 3-hydroxyacyl-CoA dehydrogenase: ST398NM01_0242.
* 3-Oxododecanoyl-CoA <=> Decanoyl-CoA + Acetyl-CoA. Decanoyl-CoA + Acetyl-CoA <=> CoA + 3-Oxododecanoyl-CoA (R04742, EC 2.3.1.16). Catalysed by acetyl-CoA acyltransferase: ST398NM01_0241.
* (S)-Hydroxydecanoyl-CoA <=> 3-Oxodecanoyl-CoA. (S)-Hydroxydecanoyl-CoA + NAD+ <=> 3-Oxodecanoyl-CoA + NADH + H+ (R04743, EC 1.1.1.35). Catalysed by 3-hydroxyacyl-CoA dehydrogenase: ST398NM01_0242.
* 3-Oxodecanoyl-CoA <=> Octanoyl-CoA + Acetyl-CoA. Octanoyl-CoA + Acetyl-CoA <=> CoA + 3-Oxodecanoyl-CoA (R03778, EC 2.3.1.16). Catalysed by acetyl-CoA acyltransferase: ST398NM01_0241.
* (S)-3-Hydroxyoctanoyl-CoA <=> 3-Oxooctanoyl-CoA. (S)-3-Hydroxyoctanoyl-CoA + NAD+ <=> 3-Oxooctanoyl-CoA + NADH + H+ (R04745, EC 1.1.1.35). Catalysed by 3-hydroxyacyl-CoA dehydrogenase: ST398NM01_0242.
* 3-Oxooctanoyl-CoA <=> Hexanoyl-CoA + Acetyl-CoA. Hexanoyl-CoA + Acetyl-CoA <=> CoA + 3-Oxooctanoyl-CoA (R04747, EC 2.3.1.16). Catalysed by acetyl-CoA acyltransferase: ST398NM01_0241.
* (S)-Hydroxyhexanoyl-CoA <=> 3-Oxohexanoyl-CoA. (S)-Hydroxyhexanoyl-CoA + NAD+ <=> 3-Oxohexanoyl-CoA + NADH + H+ (R04748, EC 1.1.1.35). Catalysed by 3-hydroxyacyl-CoA dehydrogenase: ST398NM01_0242.
* 3-Oxohexanoyl-CoA <=> Butanoyl-CoA + Acetyl-CoA. Acetyl-CoA + Butanoyl-CoA <=> CoA + 3-Oxohexanoyl-CoA (R01177, EC 2.3.1.16, 2.3.1.9). Catalysed by acetyl-CoA C-acetyltransferase: ST398NM01_0434, ST398NM01_0650; acetyl-CoA acyltransferase: ST398NM01_0241.
* (S)-3-Hydroxybutanoyl-CoA <=> Acetoacetyl-CoA. (S)-3-Hydroxybutanoyl-CoA + NAD+ <=> Acetoacetyl-CoA + NADH + H+ (R01975, EC 1.1.1.35). Catalysed by 3-hydroxyacyl-CoA dehydrogenase: ST398NM01_0242.
* Propenoyl-CoA <=> Propanoyl-CoA. Propanoyl-CoA + NADP+ <=> Propenoyl-CoA + NADPH + H+ (R00919, EC 1.3.1.-). Catalysed by acrylyl-CoA reductase (NADPH): ST398NM01_2424.
* Catechol <=> 2-Hydroxymuconate semialdehyde. Catechol + Oxygen <=> 2-Hydroxymuconate semialdehyde (R00816, EC 1.13.11.2). Catalysed by catechol 2,3-dioxygenase: ST398NM01_1192, ST398NM01_2574.
* 2-Hydroxymuconate <=> gamma-Oxalocrotonate (R03966, EC 5.3.2.6). Catalysed by 4-oxalocrotonate tautomerase: ST398NM01_1364.
* Acetaldehyde <=> Acetyl-CoA. Acetaldehyde + CoA + NAD+ <=> Acetyl-CoA + NADH + H+ (R00228, EC 1.2.1.10). Catalysed by acetaldehyde dehydrogenase / alcohol dehydrogenase: ST398NM01_0162.
* 4-Methylcatechol <=> 2-Hydroxy-5-methyl-cis,cis-muconic semialdehyde. 4-Methylcatechol + Oxygen <=> 2-Hydroxy-5-methyl-cis,cis-muconic semialdehyde (R05295, EC 1.13.11.2). Catalysed by catechol 2,3-dioxygenase: ST398NM01_1192, ST398NM01_2574.
* 2-Hydroxy-5-methyl-cis,cis-muconate <=> 2-Oxo-5-methyl-cis-muconate (R05389, EC 5.3.2.6). Catalysed by 4-oxalocrotonate tautomerase: ST398NM01_1364.
* 3-Oxo-OPC8-CoA <=> OPC6-CoA. OPC6-CoA + Acetyl-CoA <=> CoA + 3-Oxo-OPC8-CoA (R07891, EC 2.3.1.16). Catalysed by acetyl-CoA acyltransferase: ST398NM01_0241.
* 3-Oxo-OPC6-CoA <=> OPC4-CoA. OPC4-CoA + Acetyl-CoA <=> CoA + 3-Oxo-OPC6-CoA (R07895, EC 2.3.1.16). Catalysed by acetyl-CoA acyltransferase: ST398NM01_0241.
* 3-Oxo-OPC4-CoA <=> (+)-7-Isojasmonic acid CoA. (+)-7-Isojasmonic acid CoA + Acetyl-CoA <=> CoA + 3-Oxo-OPC4-CoA (R07899, EC 2.3.1.16). Catalysed by acetyl-CoA acyltransferase: ST398NM01_0241.
* Pyruvate <=> Oxaloacetate. ATP + Pyruvate + HCO3- <=> ADP + Orthophosphate + Oxaloacetate (R00344, EC 6.4.1.1). Catalysed by pyruvate carboxylase: ST398NM01_1111.
* 2-Oxoglutarate <=> L-Glutamate. L-Glutamate + NADP+ + H2O <=> 2-Oxoglutarate + Ammonia + NADPH + H+ (R00248, EC 1.4.1.13). Catalysed by glutamate synthase (NADPH) large chain: ST398NM01_0537; glutamate synthase (NADPH) small chain: ST398NM01_0538.
* D-Erythrose 4-phosphate + Glycerone phosphate <=> Sedoheptulose 1,7-bisphosphate. Sedoheptulose 1,7-bisphosphate <=> Glycerone phosphate + D-Erythrose 4-phosphate (R01829, EC 4.1.2.13). Catalysed by fructose-bisphosphate aldolase, class I: ST398NM01_2654; fructose-bisphosphate aldolase, class II: ST398NM01_2167.
* 5'-Methylthioadenosine <=> 5-Methylthio-D-ribose. 5'-Methylthioadenosine + H2O <=> Adenine + 5-Methylthio-D-ribose (R01401, EC 3.2.2.9). Catalysed by adenosylhomocysteine nucleosidase: ST398NM01_1664.
* 5'-Methylthioadenosine <=> S-Methyl-5-thio-D-ribose 1-phosphate. 5'-Methylthioadenosine + Orthophosphate <=> Adenine + S-Methyl-5-thio-D-ribose 1-phosphate (R01402, EC 2.4.2.28). Catalysed by purine-nucleoside/S-methyl-5'-thioadenosine phosphorylase / adenosine deaminase: ST398NM01_1184.
* CTP + D-Ribitol 5-phosphate <=> CDP-ribitol. CTP + D-Ribitol 5-phosphate <=> Diphosphate + CDP-ribitol (R02921, EC 2.7.7.40). Catalysed by D-ribitol-5-phosphate cytidylyltransferase: ST398NM01_0263, ST398NM01_0268.
* Glutaryl-CoA <=> Crotonoyl-CoA. Glutaryl-CoA + Electron-transferring flavoprotein <=> Crotonoyl-CoA + Reduced electron-transferring flavoprotein + CO2 (R02488, EC 1.3.8.6). Catalysed by glutaryl-CoA dehydrogenase: ST398NM01_0243.
* Hydroxypyruvate <=> D-Glycerate. D-Glycerate + NAD+ <=> Hydroxypyruvate + NADH + H+ (R01388, EC 1.1.1.26). Catalysed by glyoxylate reductase: ST398NM01_0913.
* D-Glycerate <=> 2-Phospho-D-glycerate. D-Glycerate + ATP <=> 2-Phospho-D-glycerate + ADP (R08572, EC 2.7.1.165). Catalysed by glycerate 2-kinase: ST398NM01_0818, ST398NM01_2484.
* 2-Phosphoglycolate <=> Glycolate. 2-Phosphoglycolate + H2O <=> Glycolate + Orthophosphate (R01334, EC 3.1.3.18). Catalysed by phosphoglycolate phosphatase: ST398NM01_0630, ST398NM01_0647.
* Uridine <=> alpha-D-Ribose 1-phosphate. Uridine + Orthophosphate <=> Uracil + alpha-D-Ribose 1-phosphate (R01876, EC 2.4.2.2). Catalysed by pyrimidine-nucleoside phosphorylase: ST398NM01_2178.
* Guanosine <=> alpha-D-Ribose 1-phosphate. Guanosine + Orthophosphate <=> Guanine + alpha-D-Ribose 1-phosphate (R02147, EC 2.4.2.1). Catalysed by purine-nucleoside phosphorylase: ST398NM01_0150, ST398NM01_2180; purine-nucleoside/S-methyl-5'-thioadenosine phosphorylase / adenosine deaminase: ST398NM01_1184.
* Adenylyl-[sulfur-carrier protein] <=> Thiocarboxy-[sulfur-carrier protein]. [Enzyme]-S-sulfanylcysteine + Adenylyl-[sulfur-carrier protein] + Reduced acceptor <=> AMP + Thiocarboxy-[sulfur-carrier protein] + [Enzyme]-cysteine + Acceptor (R07461, EC 2.8.1.4). Catalysed by tRNA uracil 4-sulfurtransferase: ST398NM01_1768.
* 4-Amino-5-hydroxymethyl-2-methylpyrimidine diphosphate + 2-(2-Carboxy-4-methylthiazol-5-yl)ethyl phosphate <=> Thiamin monophosphate. 4-Amino-5-hydroxymethyl-2-methylpyrimidine diphosphate + 2-(2-Carboxy-4-methylthiazol-5-yl)ethyl phosphate <=> Thiamin monophosphate + Diphosphate + CO2 (R10712, EC 2.5.1.3). Catalysed by thiamine-phosphate pyrophosphorylase: ST398NM01_2134.
* 2-Methoxy-6-all-trans-polyprenyl-1,4-benzoquinol <=> 5-Methoxy-2-methyl-3-(all-trans-polyprenyl)benzene-1,4-diol. S-Adenosyl-L-methionine + 2-Methoxy-6-all-trans-polyprenyl-1,4-benzoquinol <=> S-Adenosyl-L-homocysteine + 5-Methoxy-2-methyl-3-(all-trans-polyprenyl)benzene-1,4-diol (R09737, EC 2.1.1.201). Catalysed by demethylmenaquinone methyltransferase / 2-methoxy-6-polyprenyl-1,4-benzoquinol methylase: ST398NM01_1469.
* Xylitol <=> D-Xylulose. Xylitol + NAD+ <=> D-Xylulose + NADH + H+ (R01896, EC 1.1.1.14). Catalysed by L-iditol 2-dehydrogenase: ST398NM01_0260, ST398NM01_0262.
* N-Succinyl-LL-2,6-diaminoheptanedioate <=> LL-2,6-Diaminoheptanedioate. N-Succinyl-LL-2,6-diaminoheptanedioate + H2O <=> Succinate + LL-2,6-Diaminoheptanedioate (R02734, EC 3.5.1.18). Catalysed by succinyl-diaminopimelate desuccinylase: ST398NM01_1804, ST398NM01_2062.
* 3-Oxoadipyl-CoA <=> Succinyl-CoA. Succinyl-CoA + Acetyl-CoA <=> CoA + 3-Oxoadipyl-CoA (R00829, EC 2.3.1.16). Catalysed by acetyl-CoA acyltransferase: ST398NM01_0241.
* Nicotinate D-ribonucleotide <=> Deamino-NAD+. ATP + Nicotinate D-ribonucleotide <=> Diphosphate + Deamino-NAD+ (R03005, EC 2.7.7.18). Catalysed by nicotinate-nucleotide adenylyltransferase: ST398NM01_1659.
* Deamino-NAD+ <=> NAD+. ATP + Deamino-NAD+ + Ammonia <=> AMP + Diphosphate + NAD+ (R00189, EC 6.3.1.5). Catalysed by NAD+ synthase: ST398NM01_2007.
* L-Leucine <=> 4-Methyl-2-oxopentanoate. L-Leucine + 2-Oxoglutarate <=> 4-Methyl-2-oxopentanoate + L-Glutamate (R01090, EC 2.6.1.42). Catalysed by branched-chain amino acid aminotransferase: ST398NM01_0629.
* 4-Methyl-2-oxopentanoate + Thiamin diphosphate <=> 3-Methyl-1-hydroxybutyl-ThPP + CO2 (R07601, EC 1.2.4.4). Catalysed by 2-oxoisovalerate dehydrogenase E1 component subunit alpha: ST398NM01_1583; 2-oxoisovalerate dehydrogenase E1 component subunit beta: ST398NM01_1582.
* 3-Methyl-1-hydroxybutyl-ThPP + Enzyme N6-(lipoyl)lysine <=> [Dihydrolipoyllysine-residue (2-methylpropanoyl)transferase] S-(3-methylbutanoyl)dihydrolipoyllysine + Thiamin diphosphate (R07602, EC 1.2.4.4). Catalysed by 2-oxoisovalerate dehydrogenase E1 component subunit alpha: ST398NM01_1583; 2-oxoisovalerate dehydrogenase E1 component subunit beta: ST398NM01_1582.
* [Dihydrolipoyllysine-residue (2-methylpropanoyl)transferase] S-(3-methylbutanoyl)dihydrolipoyllysine <=> 3-Methylbutanoyl-CoA + Enzyme N6-(dihydrolipoyl)lysine. 3-Methylbutanoyl-CoA + Enzyme N6-(dihydrolipoyl)lysine <=> CoA + [Dihydrolipoyllysine-residue (2-methylpropanoyl)transferase] S-(3-methylbutanoyl)dihydrolipoyllysine (R04097, EC 2.3.1.168). Catalysed by 2-oxoisovalerate dehydrogenase E2 component (dihydrolipoyl transacylase): ST398NM01_1581.
* D-Fructose 6-phosphate <=> D-Mannose 6-phosphate. D-Mannose 6-phosphate <=> D-Fructose 6-phosphate (R00772, EC 5.3.1.8). Catalysed by mannose-6-phosphate isomerase: ST398NM01_2185, ST398NM01_2692.
* 4-(Cytidine 5'-diphospho)-2-C-methyl-D-erythritol <=> 2-Phospho-4-(cytidine 5'-diphospho)-2-C-methyl-D-erythritol. 4-(Cytidine 5'-diphospho)-2-C-methyl-D-erythritol + ATP <=> 2-Phospho-4-(cytidine 5'-diphospho)-2-C-methyl-D-erythritol + ADP (R05634, EC 2.7.1.148). Catalysed by 4-diphosphocytidyl-2-C-methyl-D-erythritol kinase: ST398NM01_0561.
* Anthraniloyl-CoA <=> 2-Methylquinolin-4-ol. Anthraniloyl-CoA + 2 Malonyl-CoA <=> 2-Methylquinolin-4-ol + 3 CO2 + 3 CoA (R12049, EC 2.3.1.-). Catalysed by acyl carrier protein: ST398NM01_1232.
* Indoleglycerol phosphate <=> Indole. Indoleglycerol phosphate <=> Indole + D-Glyceraldehyde 3-phosphate (R02340, EC 4.2.1.20). Catalysed by tryptophan synthase alpha chain: ST398NM01_1374; tryptophan synthase beta chain: ST398NM01_1373.
* Nitric oxide <=> Nitrous oxide. 2 Nitric oxide + 2 Ferrocytochrome c + 2 H+ <=> Nitrous oxide + 2 Ferricytochrome c + H2O (R00294, EC 1.7.2.5). Catalysed by nitric oxide reductase subunit B: ST398NM01_0277.
* Acetate <=> Acetyl-CoA. ATP + Acetate + CoA <=> AMP + Diphosphate + Acetyl-CoA (R00235, EC 6.2.1.1). Catalysed by acetyl-CoA synthetase: ST398NM01_1785, ST398NM01_2656.
* 5,10-Methylenetetrahydrofolate <=> 5-Methyltetrahydrofolate. 5-Methyltetrahydrofolate + NAD+ <=> 5,10-Methylenetetrahydrofolate + NADH + H+ (R07168, EC 1.5.1.54). Catalysed by methionine synthase / methylenetetrahydrofolate reductase (NADH): ST398NM01_0437.
* Adenosine <=> Inosine. Adenosine + H2O <=> Inosine + Ammonia (R01560, EC 3.5.4.4). Catalysed by purine-nucleoside/S-methyl-5'-thioadenosine phosphorylase / adenosine deaminase: ST398NM01_1184.
* Inosine <=> Hypoxanthine. Inosine + Orthophosphate <=> Hypoxanthine + alpha-D-Ribose 1-phosphate (R01863, EC 2.4.2.1). Catalysed by purine-nucleoside phosphorylase: ST398NM01_0150, ST398NM01_2180; purine-nucleoside/S-methyl-5'-thioadenosine phosphorylase / adenosine deaminase: ST398NM01_1184.
* Thiamin monophosphate <=> Thiamine. Thiamin monophosphate + H2O <=> Thiamine + Orthophosphate (R02135, EC 3.1.3.1, 3.1.3.100). Catalysed by alkaline phosphatase: ST398NM01_2676; ribosome biogenesis GTPase / thiamine phosphate phosphatase: ST398NM01_1220.
* Thiamine <=> Thiamin diphosphate. ATP + Thiamine <=> AMP + Thiamin diphosphate (R00619, EC 2.7.6.2). Catalysed by thiamine pyrophosphokinase: ST398NM01_1222.
* UDP-N-acetyl-alpha-D-glucosamine <=> UDP-2-acetamido-4-dehydro-2,6-dideoxyglucose. UDP-N-acetyl-alpha-D-glucosamine <=> UDP-2-acetamido-4-dehydro-2,6-dideoxyglucose + H2O (R10266, EC 4.2.1.135). Catalysed by UDP-N-acetylglucosamine 4,6-dehydratase: ST398NM01_0166.
* 2-trans,6-trans-Farnesal <=> Farnesoic acid. 2-trans,6-trans-Farnesal + NAD+ + H2O <=> Farnesoic acid + NADH + H+ (R08146, EC 1.2.1.3). Catalysed by aldehyde dehydrogenase (NAD+): ST398NM01_0181, ST398NM01_2164.
* L-Threonine <=> 2-Oxobutanoate. L-Threonine <=> 2-Oxobutanoate + Ammonia (R00996, EC 4.3.1.19). Catalysed by threonine dehydratase: ST398NM01_1437, ST398NM01_2100.
* Pimelate <=> Pimeloyl-CoA. ATP + Pimelate + CoA <=> AMP + Diphosphate + Pimeloyl-CoA (R03209, EC 6.2.1.14). Catalysed by 6-carboxyhexanoate--CoA ligase: ST398NM01_2476.
* 7,8-Dihydroneopterin 3'-triphosphate <=> 6-Pyruvoyltetrahydropterin. 7,8-Dihydroneopterin 3'-triphosphate <=> 6-Pyruvoyltetrahydropterin + Triphosphate (R04286, EC 4.2.3.12). Catalysed by 6-pyruvoyltetrahydropterin/6-carboxytetrahydropterin synthase: ST398NM01_0788.
* Ammonia <=> L-Glutamine. ATP + L-Glutamate + Ammonia <=> ADP + Orthophosphate + L-Glutamine (R00253, EC 6.3.1.2). Catalysed by glutamine synthetase: ST398NM01_1311.
* L-Arginine <=> L-Ornithine + Urea. L-Arginine + H2O <=> L-Ornithine + Urea (R00551, EC 3.5.3.1). Catalysed by arginase: ST398NM01_2219.
* O-Phospho-L-homoserine <=> L-Threonine. O-Phospho-L-homoserine + H2O <=> L-Threonine + Orthophosphate (R01466, EC 4.2.3.1). Catalysed by threonine synthase: ST398NM01_1331.
* Ascorbate <=> L-Ascorbate 6-phosphate. Protein N(pi)-phospho-L-histidine + Ascorbate <=> Protein histidine + L-Ascorbate 6-phosphate (R07671, EC 2.7.1.194). Catalysed by ascorbate PTS system EIIA or EIIAB component: ST398NM01_0412; ascorbate PTS system EIIB component: ST398NM01_0411; ascorbate PTS system EIIC component: ST398NM01_0410.
* L-Serine <=> Pyruvate. L-Serine <=> Pyruvate + Ammonia (R00220, EC 4.3.1.17, 4.3.1.19). Catalysed by L-serine dehydratase: ST398NM01_2581, ST398NM01_2582; threonine dehydratase: ST398NM01_1437, ST398NM01_2100.
* 3-Aminopropanal <=> beta-Alanine. 3-Aminopropanal + NAD+ + H2O <=> beta-Alanine + NADH + H+ (R00904, EC 1.2.1.3). Catalysed by aldehyde dehydrogenase (NAD+): ST398NM01_0181, ST398NM01_2164.
* 8-Amino-7-(carboxyamino)nonanoate <=> Dethiobiotin. 8-Amino-7-(carboxyamino)nonanoate + ATP <=> Dethiobiotin + ADP + Orthophosphate (R12934, EC 6.3.3.3). Catalysed by dethiobiotin synthetase: ST398NM01_2480.
* Decaprenol phosphate + UDP-N-acetyl-D-glucosamine <=> GlcNAc-pyrophosphoryldecaprenol. UDP-N-acetyl-D-glucosamine + Decaprenol phosphate <=> UMP + GlcNAc-pyrophosphoryldecaprenol (R12075, EC 2.7.8.35). Catalysed by UDP-GlcNAc:undecaprenyl-phosphate/decaprenyl-phosphate GlcNAc-1-phosphate transferase: ST398NM01_0823.
* S-Adenosyl-L-methionine <=> S-Adenosyl-L-homocysteine. S-Adenosyl-L-methionine + DNA cytosine <=> S-Adenosyl-L-homocysteine + 5-Methylcytosine in DNA (R04858, EC 2.1.1.37). Catalysed by DNA (cytosine-5)-methyltransferase 1: ST398NM01_2546.
* 1D-myo-Inositol 3-phosphate <=> myo-Inositol. 1D-myo-Inositol 3-phosphate + H2O <=> myo-Inositol + Orthophosphate (R01187, EC 3.1.3.25). Catalysed by myo-inositol-1(or 4)-monophosphatase: ST398NM01_1104, ST398NM01_2362.
* N4-Acetylaminobutanal <=> 4-Acetamidobutanoate. N4-Acetylaminobutanal + NAD+ + H2O <=> 4-Acetamidobutanoate + NADH + H+ (R05050, EC 1.2.1.3). Catalysed by aldehyde dehydrogenase (NAD+): ST398NM01_0181, ST398NM01_2164.
* Sulfite <=> Hydrogen sulfide. Hydrogen sulfide + 3 NADP+ + 3 H2O <=> Sulfite + 3 NADPH + 3 H+ (R00858, EC 1.8.1.2). Catalysed by sulfite reductase (NADPH) flavoprotein alpha-component: ST398NM01_2668.
* 1-Acyl-sn-glycerol 3-phosphate <=> Phosphatidate. Phosphatidate + CoA <=> 1-Acyl-sn-glycerol 3-phosphate + Acyl-CoA (R02241, EC 2.3.1.51). Catalysed by 1-acyl-sn-glycerol-3-phosphate acyltransferase: ST398NM01_1779.
* [Lipoyl-carrier protein E2]-N6-octanoyl-L-lysine <=> Enzyme N6-(dihydrolipoyl)lysine. [Lipoyl-carrier protein E2]-N6-octanoyl-L-lysine + [Fe-S] cluster scaffold protein carrying a [4Fe-4S]2+ cluster + 2 S-Adenosyl-L-methionine + 2 Reduced [2Fe-2S] ferredoxin + 8 H+ <=> Enzyme N6-(dihydrolipoyl)lysine + [Fe-S] cluster scaffold protein + 2 Hydrogen sulfide + 4 Fe2+ + 2 L-Methionine + 2 5'-Deoxyadenosine + 2 Oxidized [2Fe-2S] ferredoxin (R12423, EC 2.8.1.8). Catalysed by lipoyl synthase: ST398NM01_0908.
* 2,5-Dioxopentanoate <=> 2-Oxoglutarate. 2,5-Dioxopentanoate + NADP+ + H2O <=> 2-Oxoglutarate + NADPH + H+ (R00264, EC 1.2.1.3). Catalysed by aldehyde dehydrogenase (NAD+): ST398NM01_0181, ST398NM01_2164.
* 3-Phospho-D-glycerate <=> 3-Phosphonooxypyruvate. 3-Phospho-D-glycerate + NAD+ <=> 3-Phosphonooxypyruvate + NADH + H+ (R01513, EC 1.1.1.95). Catalysed by D-3-phosphoglycerate dehydrogenase / 2-oxoglutarate reductase: ST398NM01_1776.
* 4-Aminobutanoate <=> Succinate semialdehyde. 4-Aminobutanoate + 2-Oxoglutarate <=> Succinate semialdehyde + L-Glutamate (R01648, EC 2.6.1.19). Catalysed by 4-aminobutyrate aminotransferase: ST398NM01_2652.
* Phosphatidate <=> CDP-diacylglycerol. CTP + Phosphatidate <=> Diphosphate + CDP-diacylglycerol (R01799, EC 2.7.7.41). Catalysed by phosphatidate cytidylyltransferase: ST398NM01_1263.
* L-Arogenate <=> L-Phenylalanine. L-Arogenate <=> L-Phenylalanine + H2O + CO2 (R00691, EC 4.2.1.51). Catalysed by prephenate dehydratase: ST398NM01_2010.
* L-Glutamate 5-semialdehyde <=> L-Glutamate. L-Glutamate 5-semialdehyde + NADP+ + H2O <=> L-Glutamate + NADPH + H+ (R13148, EC 1.2.1.88). Catalysed by 1-pyrroline-5-carboxylate dehydrogenase: ST398NM01_2605.
* Nitrate <=> Nitrite. Nitrate + Hydroquinone <=> Nitrite + Quinone + H2O (R09497, EC 1.7.5.1). Catalysed by nitrate reductase / nitrite oxidoreductase, alpha subunit: ST398NM01_2450; nitrate reductase / nitrite oxidoreductase, beta subunit: ST398NM01_2449; nitrate reductase gamma subunit: ST398NM01_2447.
* D-Glucose 1-phosphate <=> D-Glucose 6-phosphate (R08639, EC 5.4.2.2). Catalysed by phosphoglucomutase: ST398NM01_2547.
* Hexadecanoic acid <=> Palmitoyl-CoA. ATP + Hexadecanoic acid + CoA <=> AMP + Palmitoyl-CoA + Diphosphate (R01280, EC 6.2.1.3). Catalysed by long-chain-fatty-acid---CoA ligase: ST398NM01_0244.
* D-Ribose 5-phosphate <=> 5-Phospho-alpha-D-ribose 1-diphosphate. ATP + D-Ribose 5-phosphate <=> AMP + 5-Phospho-alpha-D-ribose 1-diphosphate (R01049, EC 2.7.6.1). Catalysed by ribose-phosphate pyrophosphokinase: ST398NM01_0566.
* D-Ribose 5-phosphate + D-Glyceraldehyde 3-phosphate + L-Glutamine <=> Pyridoxal phosphate. D-Ribose 5-phosphate + D-Glyceraldehyde 3-phosphate + L-Glutamine <=> Pyridoxal phosphate + L-Glutamate + 3 H2O + Orthophosphate (R10089, EC 4.3.3.6). Catalysed by pyridoxal 5'-phosphate synthase pdxS subunit: ST398NM01_0594; pyridoxal 5'-phosphate synthase pdxT subunit: ST398NM01_0595.
* 2-Oxoadipate <=> Glutaryl-CoA. 2-Oxoadipate + CoA + NAD+ <=> Glutaryl-CoA + CO2 + NADH + H+ (R01933, EC 1.2.1.-). Catalysed by dihydrolipoyl dehydrogenase: ST398NM01_1093, ST398NM01_1584; 2-oxoglutarate dehydrogenase E2 component (dihydrolipoamide succinyltransferase): ST398NM01_1414.
* Malonyl-[acyl-carrier protein] + Hexadecanoyl-[acp] <=> 3-Oxostearoyl-[acp]. Hexadecanoyl-[acp] + Malonyl-[acyl-carrier protein] <=> 3-Oxostearoyl-[acp] + Acyl-carrier protein + CO2 (R07762, EC 2.3.1.179). Catalysed by 3-oxoacyl-[acyl-carrier-protein] synthase II: ST398NM01_0980.
* 3-Oxostearoyl-[acp] <=> (3R)-3-Hydroxyoctadecanoyl-[acyl-carrier protein]. 3-Oxostearoyl-[acp] + NADPH + H+ <=> (3R)-3-Hydroxyoctadecanoyl-[acyl-carrier protein] + NADP+ (R07763, EC 1.1.1.100). Catalysed by 3-oxoacyl-[acyl-carrier protein] reductase: ST398NM01_1230, ST398NM01_1282.
* (3R)-3-Hydroxyoctadecanoyl-[acyl-carrier protein] <=> (2E)-Octadecenoyl-[acp]. (3R)-3-Hydroxyoctadecanoyl-[acyl-carrier protein] <=> (2E)-Octadecenoyl-[acp] + H2O (R07764, EC 2.3.1.-, 4.2.1.-). Catalysed by 3-hydroxyacyl-[acyl-carrier-protein] dehydratase: ST398NM01_2141.
* (2E)-Octadecenoyl-[acp] <=> Octadecanoyl-[acyl-carrier protein]. (2E)-Octadecenoyl-[acp] + NADH + H+ <=> Octadecanoyl-[acyl-carrier protein] + NAD+ (R07765, EC 1.3.1.9). Catalysed by enoyl-[acyl-carrier protein] reductase I: ST398NM01_1006, ST398NM01_2908.
* Octanoic acid <=> [Lipoyl-carrier protein E2]-N6-octanoyl-L-lysine. ATP + Octanoic acid + Lipoyl-carrier protein E2 <=> [Lipoyl-carrier protein E2]-N6-octanoyl-L-lysine + AMP + Diphosphate (R12429, EC 6.3.1.20). Catalysed by lipoate---protein ligase: ST398NM01_0408, ST398NM01_1025.
* Retinol <=> Retinal. Retinol + NAD+ <=> Retinal + NADH + H+ (R02124, EC 1.1.1.1). Catalysed by alcohol dehydrogenase, propanol-preferring: ST398NM01_0686.
* CoA <=> Acyl-carrier protein. CoA + Apo-[acyl-carrier protein] <=> Adenosine 3',5'-bisphosphate + Acyl-carrier protein (R01625, EC 2.7.8.7). Catalysed by holo-[acyl-carrier protein] synthase: ST398NM01_2112.
* 3-Oxopropanoate <=> beta-Alanine. beta-Alanine + 2-Oxoglutarate <=> 3-Oxopropanoate + L-Glutamate (R00908, EC 2.6.1.19). Catalysed by 4-aminobutyrate aminotransferase: ST398NM01_2652.
* Propanoyl-CoA <=> Propanoyl phosphate. Propanoyl-CoA + Orthophosphate <=> Propanoyl phosphate + CoA (R00921, EC 2.3.1.8). Catalysed by phosphate acetyltransferase: ST398NM01_0662.
* Propanoyl-CoA <=> 2-Methylacetoacetyl-CoA. Propanoyl-CoA + Acetyl-CoA <=> CoA + 2-Methylacetoacetyl-CoA (R00927, EC 2.3.1.16). Catalysed by acetyl-CoA acyltransferase: ST398NM01_0241.
* Propanoyl-CoA <=> Enzyme N6-(S-propyldihydrolipoyl)lysine. Propanoyl-CoA + Enzyme N6-(dihydrolipoyl)lysine <=> CoA + Enzyme N6-(S-propyldihydrolipoyl)lysine (R10998, EC 2.3.1.168). Catalysed by 2-oxoisovalerate dehydrogenase E2 component (dihydrolipoyl transacylase): ST398NM01_1581.
* L-Glutamate <=> L-Glutamine. L-Glutamine + H2O <=> L-Glutamate + Ammonia (R00256, EC 3.5.1.2, 6.3.5.5). Catalysed by carbamoyl-phosphate synthase large subunit: ST398NM01_1200; carbamoyl-phosphate synthase small subunit: ST398NM01_1199; phosphoribosylformylglycinamidine synthase subunit PurQ / glutaminase: ST398NM01_1066.
* 2-Oxoglutaramate <=> 2-Oxoglutarate. 2-Oxoglutaramate + H2O <=> 2-Oxoglutarate + Ammonia (R00269, EC 3.5.1.3). Catalysed by omega-amidase: ST398NM01_2071.
* L-Glutamate <=> D-Glutamate (R00260, EC 5.1.1.3). Catalysed by glutamate racemase: ST398NM01_1146.
* 2-Oxoglutarate <=> L-Glutamate. 2 L-Glutamate + NADP+ <=> L-Glutamine + 2-Oxoglutarate + NADPH + H+ (R00114, EC 1.4.1.13). Catalysed by glutamate synthase (NADPH) large chain: ST398NM01_0537; glutamate synthase (NADPH) small chain: ST398NM01_0538.
* L-Glutamate <=> (S)-1-Pyrroline-5-carboxylate. (S)-1-Pyrroline-5-carboxylate + NAD+ + 2 H2O <=> L-Glutamate + NADH + H+ (R00707, EC 1.2.1.88). Catalysed by 1-pyrroline-5-carboxylate dehydrogenase: ST398NM01_2605.
* 2-Oxoglutarate <=> L-Glutamate. L-Glutamate + NAD+ + H2O <=> 2-Oxoglutarate + Ammonia + NADH + H+ (R00243, EC 1.4.1.2). Catalysed by glutamate dehydrogenase: ST398NM01_0941.
* L-erythro-4-Hydroxyglutamate <=> L-1-Pyrroline-3-hydroxy-5-carboxylate. L-1-Pyrroline-3-hydroxy-5-carboxylate + NAD+ + 2 H2O <=> L-erythro-4-Hydroxyglutamate + NADH + H+ (R04444, EC 1.2.1.88). Catalysed by 1-pyrroline-5-carboxylate dehydrogenase: ST398NM01_2605.
* L-erythro-4-Hydroxyglutamate <=> L-1-Pyrroline-3-hydroxy-5-carboxylate. L-1-Pyrroline-3-hydroxy-5-carboxylate + NADP+ + 2 H2O <=> L-erythro-4-Hydroxyglutamate + NADPH + H+ (R04445, EC 1.2.1.88). Catalysed by 1-pyrroline-5-carboxylate dehydrogenase: ST398NM01_2605.
* L-erythro-4-Hydroxyglutamate <=> L-4-Hydroxyglutamate semialdehyde. L-erythro-4-Hydroxyglutamate + NADH + H+ <=> L-4-Hydroxyglutamate semialdehyde + NAD+ + H2O (R05051, EC 1.2.1.88). Catalysed by 1-pyrroline-5-carboxylate dehydrogenase: ST398NM01_2605.
* (4R)-4-Hydroxy-2-oxoglutarate <=> L-erythro-4-Hydroxyglutamate. D-Aspartate + (4R)-4-Hydroxy-2-oxoglutarate <=> Oxaloacetate + L-erythro-4-Hydroxyglutamate (R05053, EC 2.6.1.21). Catalysed by D-alanine transaminase: ST398NM01_1803.
* Pyridoxine <=> Pyridoxine phosphate. ATP + Pyridoxine <=> ADP + Pyridoxine phosphate (R01909, EC 2.7.1.35). Catalysed by pyridoxine kinase: ST398NM01_0654.
* Glycine <=> L-2-Amino-3-oxobutanoic acid. Acetyl-CoA + Glycine <=> CoA + L-2-Amino-3-oxobutanoic acid (R00371, EC 2.3.1.29). Catalysed by glycine C-acetyltransferase: ST398NM01_0625.
* Glycine <=> L-Threonine. L-Threonine <=> Glycine + Acetaldehyde (R00751, EC 4.1.2.48). Catalysed by threonine aldolase: ST398NM01_1322.
* Ammonia <=> Carbamoyl phosphate. ATP + Ammonia + HCO3- <=> ADP + Carbamoyl phosphate + H2O (R00150, EC 2.7.2.2). Catalysed by carbamate kinase: ST398NM01_1164, ST398NM01_2682.
* Acetate <=> Acetyl adenylate. ATP + Acetate <=> Diphosphate + Acetyl adenylate (R00316, EC 6.2.1.1). Catalysed by acetyl-CoA synthetase: ST398NM01_1785, ST398NM01_2656.
* Acetyl adenylate <=> Acetyl-CoA. Acetyl adenylate + CoA <=> AMP + Acetyl-CoA (R00236, EC 6.2.1.1). Catalysed by acetyl-CoA synthetase: ST398NM01_1785, ST398NM01_2656.
* Acetaldehyde <=> Acetate. Acetaldehyde + NAD+ + H2O <=> Acetate + NADH + H+ (R00710, EC 1.2.1.3). Catalysed by aldehyde dehydrogenase (NAD+): ST398NM01_0181, ST398NM01_2164.
* (S)-Lactate <=> Lactoyl-CoA. Lactoyl-CoA + Propanoate <=> (S)-Lactate + Propanoyl-CoA (R01449, EC 2.8.3.1). Catalysed by propionate CoA-transferase: ST398NM01_0245.
* (R)-Lactate <=> Methylglyoxal. (R)-Lactate <=> Methylglyoxal + H2O (R09796, EC 4.2.1.130). Catalysed by D-lactate dehydratase / protein deglycase: ST398NM01_0626.
* Pyruvate <=> Acetyl phosphate. Pyruvate + Orthophosphate + Oxygen <=> Acetyl phosphate + Hydrogen peroxide + CO2 (R00207, EC 1.2.3.3). Catalysed by pyruvate oxidase: ST398NM01_2589.
* Acetyl phosphate <=> Acetate. Acetyl phosphate + H2O <=> Acetate + Orthophosphate (R00317, EC 3.6.1.7). Catalysed by acylphosphatase: ST398NM01_1406.
* Pyruvate <=> Acetyl-CoA. Acetyl-CoA + Formate <=> CoA + Pyruvate (R00212, EC 2.3.1.54). Catalysed by formate C-acetyltransferase: ST398NM01_0235.
* Pyruvate <=> (S)-Lactate. (S)-Lactate + NAD+ <=> Pyruvate + NADH + H+ (R00703, EC 1.1.1.27). Catalysed by L-lactate dehydrogenase: ST398NM01_0252, ST398NM01_2650.
* Pyruvate <=> (R)-Lactate. (R)-Lactate + NAD+ <=> Pyruvate + NADH + H+ (R00704, EC 1.1.1.28). Catalysed by D-lactate dehydrogenase: ST398NM01_2576, ST398NM01_2610.
* Pyruvate <=> L-Cysteine. L-Cysteine + H2O <=> Hydrogen sulfide + Pyruvate + Ammonia (R00782, EC 4.4.1.1, 4.4.1.13). Catalysed by cysteine-S-conjugate beta-lyase: ST398NM01_0438; cystathionine gamma-lyase / homocysteine desulfhydrase: ST398NM01_0526.
* L-Cystine <=> Thiocysteine. L-Cystine + H2O <=> Pyruvate + Ammonia + Thiocysteine (R02408, EC 4.4.1.1, 4.4.1.13). Catalysed by cysteine-S-conjugate beta-lyase: ST398NM01_0438; cystathionine gamma-lyase / homocysteine desulfhydrase: ST398NM01_0526.
* Pyruvate <=> D-Alanine. D-Alanine + 2-Oxoglutarate <=> Pyruvate + D-Glutamate (R01148, EC 2.6.1.21). Catalysed by D-alanine transaminase: ST398NM01_1803.
* D-Alanine <=> D-Alanyl-D-alanine. ATP + 2 D-Alanine <=> ADP + Orthophosphate + D-Alanyl-D-alanine (R01150, EC 6.3.2.4). Catalysed by D-alanine-D-alanine ligase: ST398NM01_2124.
* D-Alanine <=> O-D-Alanyl-poly(ribitol phosphate). ATP + D-Alanine + Poly(ribitol phosphate) <=> AMP + Diphosphate + O-D-Alanyl-poly(ribitol phosphate) (R02718, EC 6.1.1.13). Catalysed by D-alanine--poly(phosphoribitol) ligase subunit 1: ST398NM01_0915; D-alanine--poly(phosphoribitol) ligase subunit 2: ST398NM01_0917.
* Pyruvate <=> D-Alanine. D-Amino acid + Pyruvate <=> 2-Oxo acid + D-Alanine (R01344, EC 2.6.1.21). Catalysed by D-alanine transaminase: ST398NM01_1803.
* L-Cysteine + [Enzyme]-cysteine <=> [Enzyme]-S-sulfanylcysteine. [Enzyme]-cysteine + L-Cysteine <=> [Enzyme]-S-sulfanylcysteine + L-Alanine (R07460, EC 2.8.1.7). Catalysed by cysteine desulfurase: ST398NM01_1686, ST398NM01_1769.
* Phosphoenolpyruvate <=> Pyruvate. Nucleoside triphosphate + Pyruvate <=> NDP + Phosphoenolpyruvate (R02320, EC 2.7.1.40). Catalysed by pyruvate kinase: ST398NM01_1751.
* Glyoxylate <=> Glycolate. Glycolate + NAD+ <=> Glyoxylate + NADH + H+ (R00717, EC 1.1.1.26). Catalysed by glyoxylate reductase: ST398NM01_0913.
* 2-Oxoglutarate <=> Succinyl-CoA. 2-Oxoglutarate + CoA + NAD+ <=> Succinyl-CoA + CO2 + NADH + H+ (R08549, EC 1.2.1.105). Catalysed by 2-oxoglutarate dehydrogenase E1 component: ST398NM01_1415; dihydrolipoyl dehydrogenase: ST398NM01_1093, ST398NM01_1584; 2-oxoglutarate dehydrogenase E2 component (dihydrolipoamide succinyltransferase): ST398NM01_1414.
* D-Glutamate <=> D-Glutamine. D-Glutamine + H2O <=> D-Glutamate + Ammonia (R01579, EC 3.5.1.2). Catalysed by phosphoribosylformylglycinamidine synthase subunit PurQ / glutaminase: ST398NM01_1066.
* (S)-Malate <=> (S)-Lactate. (S)-Malate <=> (S)-Lactate + CO2 (R11074, EC 4.1.1.101). Catalysed by malolactic enzyme: ST398NM01_0847.
* 2-Hydroxy-6-oxoocta-2,4,7-trienoate <=> 3-Vinylcatechol. 3-Vinylcatechol + Oxygen <=> 2-Hydroxy-6-oxoocta-2,4,7-trienoate (R05404, EC 1.13.11.2). Catalysed by catechol 2,3-dioxygenase: ST398NM01_1192, ST398NM01_2574.
* (S)-Methylmalonate semialdehyde <=> Methylmalonate. (S)-Methylmalonate semialdehyde + NAD+ + H2O <=> Methylmalonate + NADH + H+ (R03869, EC 1.2.1.3). Catalysed by aldehyde dehydrogenase (NAD+): ST398NM01_0181, ST398NM01_2164.
* 2-Methylpropanoyl-CoA <=> [Dihydrolipoyllysine-residue (2-methylpropanoyl)transferase] S-(2-methylpropanoyl)dihydrolipoyllysine. 2-Methylpropanoyl-CoA + Enzyme N6-(dihydrolipoyl)lysine <=> CoA + [Dihydrolipoyllysine-residue (2-methylpropanoyl)transferase] S-(2-methylpropanoyl)dihydrolipoyllysine (R02662, EC 2.3.1.168). Catalysed by 2-oxoisovalerate dehydrogenase E2 component (dihydrolipoyl transacylase): ST398NM01_1581.
* D-Phenylalanine <=> Phenylpyruvate. D-Phenylalanine + 2-Oxoglutarate <=> Phenylpyruvate + D-Glutamate (R01582, EC 2.6.1.21). Catalysed by D-alanine transaminase: ST398NM01_1803.
* Itaconate <=> Itaconyl-CoA. ATP + Itaconate + CoA <=> ADP + Orthophosphate + Itaconyl-CoA (R02404, EC 6.2.1.5). Catalysed by succinyl-CoA synthetase alpha subunit: ST398NM01_1246; succinyl-CoA synthetase beta subunit: ST398NM01_1245.
